NT5038 (franciscozorrilla/melanie_screen_GEMs): NAD Metabolism
Organism: an organism or community that the file does not name
4 reactions and 4 genes.
The model file names no subsystems; reactions are grouped by the subsystem or pathway that their identifiers have in BiGG, VMH, KEGG or MetaCyc, so a group may be only a fragment of its pathway.

1. Nicotinamide ribonucleotide phosphohydrolase (NMNHYD), EC 3.1.3.5
   H2O + NMN -> Phosphate + N Ribosylnicotinamide C11H15N2O5  (cytosol)
   Genes: NZ_LR793266_1_1588 or NZ_LR793266_1_930

2. Purine nucleoside phosphorylase (PNP), EC 2.4.2.1
   Phosphate + N Ribosylnicotinamide C11H15N2O5 <-> H+ + Nicotinamide + Alpha-D-Ribose 1-phosphate  (cytosol)
   Genes: NZ_LR793266_1_847 or NZ_LR793266_1_850

3. Nicotinate D-ribonucleotide synthase (ATP) (NICRNS), EC 2.7.1.173
   ATP + Nicotinate D-ribonucleoside -> ADP + H+ + Nicotinate D-ribonucleotide  (cytosol)
   Genes: NZ_LR793266_1_930

4. 5'-nucleotidase (NT5C), EC 3.1.3.5
   H2O + Nicotinate D-ribonucleotide -> Phosphate + Nicotinate D-ribonucleoside  (cytosol)
   Genes: NZ_LR793266_1_1588

Genes: NZ_LR793266_1_930, NZ_LR793266_1_1588, NZ_LR793266_1_847, NZ_LR793266_1_850